2,5-xylenol and 3,5-xylenol degradation in an organism or community that the file does not name
Subsystem of BY (cumbof/muODE), a genome-scale metabolic model of an organism or community that the file does not name. It holds 3 reactions and 3 genes.

1. Phenylethylalcohol:NAD+ oxidoreductase, EC 1.1.1.1
   NAD + 2-phenylethanol <-> H+ + NADH + alpha-Tolualdehyde  (cytosol)
   Genes: CM170637_1_3804

2. (R)-2-Methylmalate hydro-lyase, EC 4.2.1.35
   D-Citramalate <-> H2O + Citraconate  (cytosol)
   Genes: CM170637_1_4909 and CM170637_1_4910

3. 4-Hydroxyphenylethanol:NAD+ oxidoreductase, EC 1.1.1.1
   NAD + Tyrosol <-> H+ + NADH + 4-Hydroxyphenylacetaldehyde  (cytosol)
   Genes: CM170637_1_3804

Genes: CM170637_1_3804, CM170637_1_4909, CM170637_1_4910